Aminobenzoate degradation - Limnohabitans sp. 103DPR2
KEGG pathway lim00627
Organism: Limnohabitans sp. 103DPR2 (Prokaryotes > Bacteria > Betaproteobacteria > Limnohabitans)
The steps and any description are KEGG's general ones. This genome's genes are matched to them by orthology.
Class: Metabolism > Xenobiotics biodegradation and metabolism

## Reactions
  Anthranilate => Anthraniloyl-CoA. ATP + Anthranilate + CoA <=> AMP + Diphosphate + Anthraniloyl-CoA (R00982, EC 6.2.1.32). Catalysed by 2-aminobenzoate-CoA ligase: bclA_1 (L103DPR2_00578).
  Anthraniloyl-CoA => 2-Amino-5-oxocyclohex-1-enecarbonyl-CoA. Anthraniloyl-CoA + Oxygen + 2 NADH + 2 H+ <=> 2-Amino-5-oxocyclohex-1-enecarbonyl-CoA + H2O + 2 NAD+ (R03998, EC 1.14.13.40). Catalysed by anthraniloyl-CoA monooxygenase: namA (L103DPR2_00573).
  Anthraniloyl-CoA => 2-Amino-5-oxocyclohex-1-enecarbonyl-CoA. Anthraniloyl-CoA + Oxygen + 2 NADPH + 2 H+ <=> 2-Amino-5-oxocyclohex-1-enecarbonyl-CoA + H2O + 2 NADP+ (R03999, EC 1.14.13.40). Catalysed by anthraniloyl-CoA monooxygenase: namA.
  Benzoate => Benzoyl-CoA. ATP + Benzoate + CoA <=> AMP + Diphosphate + Benzoyl-CoA (R01422, EC 6.2.1.25). Catalysed by benzoate-CoA ligase: bclA_2 (L103DPR2_00827).
  Vanillate => 3,4-Dihydroxybenzoate. Vanillate + Oxygen + NADH + H+ <=> 3,4-Dihydroxybenzoate + NAD+ + H2O + Formaldehyde (R05274, EC 1.14.13.82). Catalysed by vanillate monooxygenase: tsaM1 (L103DPR2_01485).
  3,4-Dihydroxybenzoate => 4-Carboxy-2-hydroxymuconate semialdehyde. 3,4-Dihydroxybenzoate + Oxygen <=> 4-Carboxy-2-hydroxymuconate semialdehyde (R01632, EC 1.13.11.8). Catalysed by protocatechuate 4,5-dioxygenase, alpha chain: ligA_1 (L103DPR2_01497), ligA_2 (L103DPR2_01514); protocatechuate 4,5-dioxygenase, beta chain: ligB_1 (L103DPR2_01498), ligB_2 (L103DPR2_01515).
  Phenol => Catechol. Phenol + Oxygen + NADPH + H+ <=> Catechol + NADP+ + H2O (R00815, EC 1.14.13.7). Catalysed by phenol 2-monooxygenase (NADPH): pcpB (L103DPR2_02688).
  Phenol => 4-Hydroxybenzoate. 4-Hydroxybenzoate <=> Phenol + CO2 (R01238, EC 4.1.1.61). Catalysed by flavin prenyltransferase: ubiX (L103DPR2_01713).
  Nitrobenzene => Catechol. Nitrobenzene + Oxygen + NADH + H+ <=> Catechol + Nitrite + NAD+ (R07706, EC 1.14.12.23). Catalysed by naphthalene 1,2-dioxygenase ferredoxin component: ndoA (L103DPR2_01956).
  Crotonoyl-CoA => (S)-3-Hydroxybutanoyl-CoA. (S)-3-Hydroxybutanoyl-CoA <=> Crotonoyl-CoA + H2O (R03026, EC 4.2.1.17). Catalysed by enoyl-CoA hydratase: echA8_2 (L103DPR2_02586).
  Benzonitrile => Benzamide. Benzonitrile + H2O <=> Benzamide (R05596, EC 4.2.1.84). Catalysed by nitrile hydratase subunit alpha: nhhA (L103DPR2_00216); nitrile hydratase subunit beta: L103DPR2_00217.
  Benzamide => Benzoate. Benzamide + H2O <=> Benzoate + Ammonia (R05590, EC 3.5.1.4). Catalysed by amidase: aam_1 (L103DPR2_01070), aam_2 (L103DPR2_01269).
  3-O-Methylgallate => 2-Pyrone-4,6-dicarboxylate. 3-O-Methylgallate + Oxygen <=> 2-Pyrone-4,6-dicarboxylate + Methanol (R04280, EC 1.13.11.8). Catalysed by protocatechuate 4,5-dioxygenase, alpha chain: ligA_1, ligA_2; protocatechuate 4,5-dioxygenase, beta chain: ligB_1, ligB_2.
  2-Pyrone-4,6-dicarboxylate => (1E)-4-Oxobut-1-ene-1,2,4-tricarboxylate. 2-Pyrone-4,6-dicarboxylate + H2O <=> (1E)-4-Oxobut-1-ene-1,2,4-tricarboxylate (R04277, EC 3.1.1.57). Catalysed by 2-pyrone-4,6-dicarboxylate lactonase: ligI (L103DPR2_01496).
  Gallate => (1E)-4-Oxobut-1-ene-1,2,4-tricarboxylate. Gallate + Oxygen <=> (1E)-4-Oxobut-1-ene-1,2,4-tricarboxylate (R09565, EC 1.13.11.8). Catalysed by protocatechuate 4,5-dioxygenase, alpha chain: ligA_1, ligA_2; protocatechuate 4,5-dioxygenase, beta chain: ligB_1, ligB_2.
  3-O-Methylgallate => 4-Carboxy-2-hydroxy-6-methoxy-6-oxohexa-2,4-dienoate. 3-O-Methylgallate + Oxygen <=> 4-Carboxy-2-hydroxy-6-methoxy-6-oxohexa-2,4-dienoate (R09272, EC 1.13.11.8). Catalysed by protocatechuate 4,5-dioxygenase, alpha chain: ligA_1, ligA_2; protocatechuate 4,5-dioxygenase, beta chain: ligB_1, ligB_2.
  5,5'-Dehydrodivanillate => 2,2',3-Trihydroxy-3'-methoxy-5,5'-dicarboxybiphenyl. 5,5'-Dehydrodivanillate + Oxygen + NADPH + H+ <=> 2,2',3-Trihydroxy-3'-methoxy-5,5'-dicarboxybiphenyl + NADP+ + H2O + Formaldehyde (R09275). Catalysed by 5,5'-dehydrodivanillate O-demethylase oxygenase subunit: pobA_1 (L103DPR2_01702).
  2-Hydroxy-2-hydropyrone-4,6-dicarboxylate + NAD+ <=> 2-Pyrone-4,6-dicarboxylate + NADH + H+ (R04278, EC 1.1.1.312). Catalysed by 2-hydroxy-4-carboxymuconate semialdehyde hemiacetal dehydrogenase: ligC (L103DPR2_01499).
  2-Hydroxy-2-hydropyrone-4,6-dicarboxylate + NADP+ <=> 2-Pyrone-4,6-dicarboxylate + NADPH + H+ (R04279, EC 1.1.1.312). Catalysed by 2-hydroxy-4-carboxymuconate semialdehyde hemiacetal dehydrogenase: ligC.
